One subsystem of SRR9220076.asm1 (Gibbons-Lab/2021_microbiome_course_data), a genome-scale metabolic model of an organism or community that the file does not name: 5 reactions and 5 genes.
The model file names no subsystems; reactions are grouped by the subsystem or pathway that their identifiers have in BiGG, VMH, KEGG or MetaCyc, so a group may be only a fragment of its pathway.

1. 3  nucleotidase  guanosine 3  phosphate, EC 3.1.3.6
   Guanosine 3 phosphate + H2O <-> Guanosine + Phosphate  (cytosol)
   Genes: k141_167_53

2. Deoxycytidine kinase, EC 2.7.1.145, 2.7.1.213, 2.7.1.74
   ATP + Deoxycytidine -> ADP + DCMP + H+  (cytosol)
   Genes: k141_123_59

3. Phosphoribosylformylglycinamidine synthase, EC 6.3.5.3
   ATP + N2-Formyl-N1-(5-phospho-D-ribosyl)glycinamide + L-Glutamine + H2O -> ADP + 2-(Formamido)-N1-(5-phospho-D-ribosyl)acetamidine + L-Glutamate + 2 H+ + Phosphate  (cytosol)
   Genes: k141_209_60

4. Phosphoribosylaminoimidazole synthetase, EC 6.3.3.1
   ATP + 2-(Formamido)-N1-(5-phospho-D-ribosyl)acetamidine -> ADP + 5-amino-1-(5-phospho-D-ribosyl)imidazole + H+ + Phosphate  (cytosol)
   Genes: k141_186_18

5. Uricase, EC 1.7.3.3
   2 H2O + O2 + Urate -> Allantoin + CO2 + Hydrogen peroxide  (cytosol)
   Genes: k141_108_5

Subsystem: Nucleotides and nucleic acids